# Cardiolipin Biosynthesis CL(18:1(11Z)/18:1(9Z)/18:2(9Z,12Z)/18:1(9Z)) (SMP0094096, PW095117)

Organism: Rattus norvegicus
Category: Metabolic

## Description
Cardiolipin (CL) is an important component of the inner mitochondrial membrane where it constitutes about 20% of the total lipid composition. It is essential for the optimal function of numerous enzymes that are involved in mitochondrial energy metabolism (Wikipedia). Cardiolipin biosynthesis occurs mainly in the mitochondria, but there also exists an alternative synthesis route for CDP-diacylglycerol that takes place in the endoplasmic reticulum. This second route may supplement this pathway. All membrane-localized enzymes are coloured dark green in the image. First, dihydroxyacetone phosphate (or glycerone phosphate) from glycolysis is used by the cytosolic enzyme glycerol-3-phosphate dehydrogenase [NAD(+)] to synthesize sn-glycerol 3-phosphate. Second, the mitochondrial outer membrane enzyme glycerol-3-phosphate acyltransferase esterifies an acyl-group to the sn-1 position of sn-glycerol 3-phosphate to form 1-acyl-sn-glycerol 3-phosphate (lysophosphatidic acid or LPA). Third, the enzyme 1-acyl-sn-glycerol-3-phosphate acyltransferase converts LPA into phosphatidic acid (PA or 1,2-diacyl-sn-glycerol 3-phosphate) by esterifying an acyl-group to the sn-2 position of the glycerol backbone. PA is then transferred to the inner mitochondrial membrane to continue cardiolipin synthesis. Fourth, magnesium-dependent phosphatidate cytidylyltransferase catalyzes the conversion of PA into CDP-diacylglycerol. Fifth, CDP-diacylglycerol--glycerol-3-phosphate 3-phosphatidyltransferase synthesizes phosphatidylglycerophosphate (PGP). Sixth, phosphatidylglycerophosphatase and protein-tyrosine phosphatase dephosphorylates PGP to form phosphatidylglycerol (PG). Last, cardiolipin synthase catalyzes the synthesis of cardiolipin by transferring a phosphatidyl group from a second CDP-diacylglycerol to PG. It requires a divalent metal cation cofactor.

## Proteins
Phosphatidate cytidylyltransferase (Cds2, G3V8W2); Phosphatidylglycerophosphatase and protein-tyrosine phosphatase 1 (Ptpmt1, G3V7B6); CDP-diacylglycerol--glycerol-3-phosphate 3-phosphatidyltransferase (Pgs1, D4A5W8); Cardiolipin synthase (CMP-forming) (Crls1, Q5U2V5); Glycerol-3-phosphate dehydrogenase [NAD(+)] (Gpd1l, D3ZAP9); Glycerol-3-phosphate acyltransferase 2, mitochondrial (Gpat2, D3ZI76); 1-acylglycerol-3-phosphate O-acyltransferase 1

## Metabolites
CDP-DG(18:1(11Z)/18:1(9Z)); CDP-DG(18:2(9Z,12Z)/18:1(9Z)); CL(18:1(11Z)/18:1(9Z)/18:2(9Z,12Z)/18:1(9Z)); Coenzyme A; Cytidine monophosphate; Cytidine triphosphate; Dihydroxyacetone phosphate; Glycerol 3-phosphate; Hydrogen Ion; LPA(18:1(11Z)/0:0); NAD; NADH; Oleoyl-CoA; PA(18:1(11Z)/18:1(9Z)); PG(18:1(11Z)/18:1(9Z)); PGP(18:1(11Z)/18:1(9Z)); Phosphate; Pyrophosphate; Water; cis-Vaccenoyl-CoA

## Reactions and transport
1. NADH + Dihydroxyacetone phosphate + Hydrogen Ion => NAD + Glycerol 3-phosphate; enzyme: Glycerol-3-phosphate dehydrogenase [NAD(+)], cytoplasmic (Gpd1l)
2. Glycerol 3-phosphate + cis-Vaccenoyl-CoA => Coenzyme A + LPA(18:1(11Z)/0:0); enzyme: Glycerol-3-phosphate acyltransferase 2, mitochondrial (Gpat2)
3. Oleoyl-CoA + LPA(18:1(11Z)/0:0) => Coenzyme A + PA(18:1(11Z)/18:1(9Z)); enzyme: 1-acylglycerol-3-phosphate O-acyltransferase 1
4. Transport: PA(18:1(11Z)/18:1(9Z)) [Mitochondrial Outer Membrane] => PA(18:1(11Z)/18:1(9Z)) [Mitochondrial Inner Membrane]
5. Cytidine triphosphate + PA(18:1(11Z)/18:1(9Z)) => CDP-DG(18:1(11Z)/18:1(9Z)) + Pyrophosphate; enzyme: Phosphatidate cytidylyltransferase (Cds2); EC 2.7.7.41
6. CDP-DG(18:1(11Z)/18:1(9Z)) + Glycerol 3-phosphate => Cytidine monophosphate + PGP(18:1(11Z)/18:1(9Z)); enzyme: CDP-diacylglycerol--glycerol-3-phosphate 3-phosphatidyltransferase (Pgs1); EC 2.7.8.5
7. PGP(18:1(11Z)/18:1(9Z)) + Water => PG(18:1(11Z)/18:1(9Z)) + Phosphate; enzyme: Phosphatidylglycerophosphatase and protein-tyrosine phosphatase 1 (Ptpmt1)
8. CDP-DG(18:2(9Z,12Z)/18:1(9Z)) + PG(18:1(11Z)/18:1(9Z)) => Cytidine monophosphate + CL(18:1(11Z)/18:1(9Z)/18:2(9Z,12Z)/18:1(9Z)); enzyme: Cardiolipin synthase (CMP-forming) (Crls1)

## Linked pathways
Glycolysis via Dihydroxyacetone phosphate